A KEGG organism pathway
Organism: Candidatus Karelsulcia muelleri GWSS (Prokaryotes > Bacteria > Bacteroidota > Karelsulcia)
The steps and any description are KEGG's general ones. This genome's genes are matched to them by orthology.

Reactions:
  Malonyl-[acp] methyl ester => 3-Ketoglutaryl-[acp] methyl ester. Malonyl-[acp] methyl ester + Malonyl-[acyl-carrier protein] <=> 3-Ketoglutaryl-[acp] methyl ester + CO2 + Acyl-carrier protein (R10115, EC 2.3.1.179). Catalysed by 3-oxoacyl-[acyl-carrier-protein] synthase II: fabF (SMGWSS_015).
  Glutaryl-[acp] methyl ester => 3-Ketopimeloyl-[acp] methyl ester. Glutaryl-[acp] methyl ester + Malonyl-[acyl-carrier protein] <=> 3-Ketopimeloyl-[acp] methyl ester + CO2 + Acyl-carrier protein (R10119, EC 2.3.1.179). Catalysed by 3-oxoacyl-[acyl-carrier-protein] synthase II: fabF.

The pathway described above: Biotin metabolism - Candidatus Karelsulcia muelleri GWSS
KEGG pathway smg00780
Class: Metabolism > Metabolism of cofactors and vitamins
